Folate metabolism in Escherichia coli 96 0497
Subsystem of AGORA2 Escherichia coli 96 0497, a genome-scale metabolic model of Escherichia coli 96 0497, version 2.01. It holds 29 reactions and 33 genes.

reaction | equation | compartment | EC | gene rule | PMID
ADCS: 4-amino-4-deoxychorismate synthase | chorismate + L-glutamine → 4-amino-4-deoxychorismate + L-glutamate | cytosol | 2.6.1.85 | 869677.4.1919_22.peg or 869677.4.3594_21.peg | -
ADCL: 4-aminobenzoate synthase | 4-amino-4-deoxychorismate → 4-Aminobenzoate + H+ + Pyruvate | cytosol | 4.1.3.38 | 869677.4.1139.peg | -
DHPS: dihydropteroate synthase | 2-Amino-4-hydroxy-6-hydroxymethyl-7,8-dihydropteridine + 4-Aminobenzoate → Dihydropteroate + H2O | cytosol | 2.5.1.15 | (EC960497_RS06815 or WP_000764731.1) or WP_000445237.1 | -
DHFS: dihydrofolate synthase | ATP + Dihydropteroate + L-glutamate → ADP + 7,8-Dihydrofolate + H+ + phosphate | cytosol | 6.3.2.12 | 869677.4.2466_11_19.peg | -
DHFOR2: dihydrofolate reductase | 7,8-Dihydrofolate + NADP+ ⇌ Folate + NADPH | cytosol | 1.5.1.3 | EC960497_RS14910 or (EC960497_RS00470 or WP_000624375.1) | -
DHFR: Dihydrofolate Reductase | 7,8-Dihydrofolate + H+ + NADPH ⇌ NADP+ + 5,6,7,8-Tetrahydrofolate | cytosol | 1.5.1.3 | 869677.4.4749_12.peg | -
5MTHFGLUNFT: 5-Formyltetrahydrofolate:L-glutamate N-formiminotransferase | 5-formyltetrahydrofolate(2-) + L-glutamate ⇌ H+ + N-Formyl-L-glutamate + 5,6,7,8-Tetrahydrofolate | cytosol | - | EC960497_RS06325 or WP_000004432.1 | -
FPGS_tm: TetrahydrofolateL-glutamate gamma-ligase (ADP-forming) | ATP + L-glutamate + 5,6,7,8-Tetrahydrofolate → ADP + H+ + phosphate + Tetrahydrofolyl-[Glu](2) | cytosol | 6.3.2.17 | 869677.4.2466_11_19.peg | -
GLUFORT: Glutamate formiminotransferase (EC 2.1.2.5) @ Glutamate formyltransferase | 5-Formiminotetrahydrofolate + L-glutamate ⇌ N-Formimidoyl-L-glutamate + H+ + 5,6,7,8-Tetrahydrofolate | cytosol | 2.1.2.5 | WP_000004432.1 or EC960497_RS06325 | -
GLYCL: Glycine Cleavage System | Glycine + NAD+ + 5,6,7,8-Tetrahydrofolate → CO2 + 5,10-Methylenetetrahydrofolate + NADH + Ammonium | cytosol | 2.1.2.10 | EC960497_RS10485 or WP_001028614.1 or WP_000173474.1 | -
METFR: methylenetetrahydrofolate reductase NADPH2 | 5-Methyltetrahydrofolate + NADP+ ⇌ 2 H+ + 5,10-Methylenetetrahydrofolate + NADPH | cytosol | 1.5.1.20 | WP_000007523.1 or EC960497_RS02895 | -
MTHFD: Methylenetetrahydrofolate Dehydrogenase (NADP) | 5,10-Methylenetetrahydrofolate + NADP+ ⇌ 5,10-Methenyltetrahydrofolate + NADPH | cytosol | 1.5.1.5 | EC960497_RS21100 and EC960497_RS21100 | -
FOMETR: aminomethyltransferase | 5-formyltetrahydrofolate(2-) + H+ ⇌ H2O + 5,10-Methenyltetrahydrofolate | cytosol | - | WP_000173474.1 or WP_001028614.1 or EC960497_RS10485 | -
MTHFC: Methenyltetrahydrofolate Cyclohydrolase | H2O + 5,10-Methenyltetrahydrofolate ⇌ 10-Formyltetrahydrofolate + H+ | cytosol | 3.5.4.9 | EC960497_RS21100 and EC960497_RS21100 | -
FPGS7: Folylpolyglutamate Synthetase (10Fthf) | 10-Formyltetrahydrofolate + ATP + 4 L-glutamate → 10-formyltetrahydrofolate-[Glu](5) + ADP + 3 H2O + H+ + phosphate | cytosol | 6.3.2.17 | EC960497_RS11300 and EC960497_RS11300 | -
FTHFD: formyltetrahydrofolate deformylase | 10-Formyltetrahydrofolate + H2O → Formate + H+ + 5,6,7,8-Tetrahydrofolate | cytosol | 3.5.1.10 | EC960497_RS16710 or WP_000555849.1 | -
THFHL: rxn03005 | N2-Formyl-N1-(5-phospho-D-ribosyl)glycinamide + 2 H+ + 5,6,7,8-Tetrahydrofolate ⇌ N1-(5-Phospho-D-ribosyl)glycinamide + H2O + 5,10-Methenyltetrahydrofolate | cytosol | - | WP_000173474.1 or WP_001028614.1 or EC960497_RS10485 | -
FOLD3: dihydropteroate synthase | 2-Amino-4-hydroxy-6-hydroxymethyl-7,8-dihydropteridine diphosphate + 4-Aminobenzoate → Dihydropteroate + Diphosphate | cytosol | 2.5.1.15 | 869677.4.3436.peg | -
AKP1: alkaline phosphatase (Dihydroneopterin) | 7,8-dihydroneopterin 3-triphosphate(4-) + 3 H2O → Dihydroneopterin + 2 H+ + 3 phosphate | cytosol | 3.1.3.1 | WP_001367728.1 or EC960497_RS21805 | -
DHNPA: dihydroneopterin aldolase | Dihydroneopterin → 2-Amino-4-hydroxy-6-hydroxymethyl-7,8-dihydropteridine + glycolaldehyde | cytosol | 4.1.2.25 | 869677.4.3313_7.peg | -
HPPK: 2-amino-4-hydroxy-6-hydroxymethyldihydropteridine diphosphokinase | 2-Amino-4-hydroxy-6-hydroxymethyl-7,8-dihydropteridine + ATP → 2-Amino-4-hydroxy-6-hydroxymethyl-7,8-dihydropteridine diphosphate + AMP + H+ | cytosol | 2.7.6.3 | 869677.4.4843.peg | -
DAPMDH: Meso-diaminopimelate D-dehydrogenase | meso-2,6-Diaminoheptanedioate + H2O + NADP+ ⇌ H+ + L-2-Amino-6-oxopimelate + NADPH + Ammonium | cytosol | 1.4.1.16 | 869677.4.2970.peg | -
DNTPPA: Dihydroneopterin triphosphate pyrophosphatase | 7,8-dihydroneopterin 3-triphosphate(4-) + H2O → Dihydroneopterin monophosphate + H+ + Diphosphate | cytosol | 3.6.1.- | - | -
DNMPPA: Dihydroneopterin monophosphate dephosphorylase | Dihydroneopterin monophosphate + H2O → Dihydroneopterin + phosphate | cytosol | 3.6.1.- | - | -
FTHFCL: 5-Formethyltetrahydrofolate Cyclo-Ligase | 5-formyltetrahydrofolate(2-) + ATP → ADP + 5,10-Methenyltetrahydrofolate + phosphate | cytosol | 6.3.3.2 | WP_000192748.1 or EC960497_RS08560 | -
r0120: GTP 7, 8-8, 9-Dihydrolase | GTP + H2O → Formamidopyrimidine nucleoside triphosphate | cytosol | 3.5.4.16 | EC960497_RS12085 or (WP_001065678.1 or EC960497_RS04465) | -
r0775: Formamidopyrimidine Nucleoside Triphosphate 7, 8-8, 9-Dihydrolase | Formamidopyrimidine nucleoside triphosphate + H2O → 2,5-Diaminopyrimidine nucleoside triphosphate + Formate + H+ | cytosol | 3.5.4.16 | EC960497_RS12085 or (WP_001065678.1 or EC960497_RS04465) | -
r0777: GTP 7, 8-8, 9-Dihydrolase | 2,5-Diaminopyrimidine nucleoside triphosphate → 2,5-Diamino-6-(5-triphosphoryl-3,4-trihydroxy-2-oxopentyl)- amino-4-oxopyrimidine | cytosol | 3.5.4.16 | EC960497_RS12085 or (EC960497_RS04465 or WP_001065678.1) | -
r0708: 2-Amino-4-Hydroxy-6- (Erythro-1, 2, 3-Trihydroxypropyl) Dihydropteridine Triphosphate 7, 8-8, 9-Dihydrolase | 7,8-dihydroneopterin 3-triphosphate(4-) + H2O → 2,5-Diamino-6-(5-triphosphoryl-3,4-trihydroxy-2-oxopentyl)- amino-4-oxopyrimidine | cytosol | 3.5.4.16 | EC960497_RS12085 or (WP_001065678.1 or EC960497_RS04465) | -

Genes: EC960497_RS06325, WP_000004432.1, 869677.4.1139.peg, 869677.4.1919_22.peg, 869677.4.3594_21.peg, WP_001367728.1, EC960497_RS21805, 869677.4.2970.peg, EC960497_RS14910, EC960497_RS00470, WP_000624375.1, 869677.4.4749_12.peg, 869677.4.2466_11_19.peg, 869677.4.3313_7.peg, EC960497_RS06815, WP_000764731.1, WP_000445237.1, 869677.4.3436.peg, WP_000173474.1, WP_001028614.1, EC960497_RS10485, EC960497_RS11300, WP_000192748.1, EC960497_RS08560, EC960497_RS16710, WP_000555849.1, 869677.4.4843.peg, WP_000007523.1, EC960497_RS02895, EC960497_RS21100, EC960497_RS12085, WP_001065678.1, EC960497_RS04465